Glycolysis / Gluconeogenesis in an organism or community that the file does not name
Subsystem of Model Exported from COBRA Toolbox (emilpaulitz/PCM), a genome-scale metabolic model of an organism or community that the file does not name. It holds 14 reactions and 32 genes.

1. 2-phospho-D-glycerate hydro-lyase (phosphoenolpyruvate-forming) (R00658), EC 4.2.1.11
   2-Phosphoglycerate <=> H2O, water + Phosphoenolpyruvate  (chloroplast)
   Genes: LOC116258325 or lcl_NC_045145.1_prot_XP_031491276.1_2074

2. ATP:pyruvate,water phosphotransferase (R00199), EC 2.7.9.2
   H2O, water + Adenosine 5-triphosphate + Pyruvate => Orthophosphate + Adenosine 5-monophosphate + Phosphoenolpyruvate + 2 H+, proton  (chloroplast)
   Genes: GRMZM2G412611_T01.CDS
   Note: Evidence and GPR from Uniprot or BRENDA

3. Pyr kinase (PyrK_h), EC 2.7.1.40
   Adenosine 5-diphosphate + Phosphoenolpyruvate + H+, proton => Adenosine 5-triphosphate + Pyruvate  (chloroplast)
   Genes: (At1g32440 and (lcl_NC_045138.2_prot_XP_031490651.1_2184 or lcl_NC_045139.1_prot_XP_031475948.1_1795)) or ((lcl_NC_045138.2_prot_XP_031490651.1_2184 or lcl_NC_045139.1_prot_XP_031475948.1_1795) and At5g52920)

4. Acetate:CoA ligase (AMP-forming) (R00235), EC 6.2.1.1
   Adenosine 5-triphosphate + Coenzyme A + Acetate => Diphosphate, Pyrophosphate + Adenosine 5-monophosphate + [FA0705] CoA 2:0 [Acetyl coenzyme A]  (chloroplast)
   Genes: LOC116257751 or lcl_NC_045139.1_prot_XP_031475203.1_2614 or lcl_NC_045144.1_prot_XP_031490583.1_1110

5. ATP:D-fructose-6-phosphate 1-phosphotransferase (R00756), EC 2.7.1.11
   Adenosine 5-triphosphate + H+, proton + D-Fructose 6-phosphate => Adenosine 5-diphosphate + Fructose 1,6-bisphosphate  (chloroplast)
   Genes: LOC116265760

6. pyruvate:pyruvate acetaldehydetransferase (decarboxylating); (R00006), EC 2.2.1.6
   2 Pyruvate + H+, proton => CO2, carbon dioxide + 2-Acetolactate  (chloroplast)
   Genes: LOC116248091 or LOC116257579

7. (S)-lactate:NAD+ oxidoreductase (R00703), EC 1.1.1.27
   Nicotinamide adenine dinucleotide + (S)-Lactate <=> Nicotinamide adenine dinucleotide - reduced + Pyruvate + 2 H+, proton  (chloroplast)
   Genes: Potri.003G111200 or Potri.001G122400
   Note: Evidence and GPR from Uniprot or BRENDA

8. alpha-D-Glucose 1-phosphate 1,6-phosphomutase (R00959), EC 5.4.2.2
   2 H+, proton + Glucose 1-phosphate <=> alpha-D-Glucose 6-phosphate  (chloroplast)
   Genes: LOC116247917 or lcl_NC_045139.1_prot_XP_031476228.1_3477 or lcl_NC_045139.1_prot_XP_049931925.1_3478

9. enzyme N6-(dihydrolipoyl)lysine:NAD+ oxidoreductase (R07618), EC 1.8.1.4
   Nicotinamide adenine dinucleotide + Enzyme N6-(dihydrolipoyl)lysine <=> Nicotinamide adenine dinucleotide - reduced + H+, proton + Enzyme N6-(lipoyl)lysine  (chloroplast)
   Genes: lcl_NC_045148.1_prot_XP_031500449.1_552 and lcl_NC_045147.1_prot_XP_031497056.1_678 and At2g35370 and lcl_NC_045138.2_prot_XP_031492046.1_2717

10. ethanol:NAD+ oxidoreductase (R00754), EC 1.1.1.1, 1.1.1.71
   Nicotinamide adenine dinucleotide + Ethanol <=> Nicotinamide adenine dinucleotide - reduced + H+, proton + Acetaldehyde  (chloroplast)
   Genes: LOC116266018
   Note: Imported from aragem model, gpr from Uniprot

11. rxn00544 (R00755), EC 4.1.1.1
   ThPP, Thiamine pyrophosphate + Acetaldehyde => 2-(alpha-Hydroxyethyl)thiamine diphosphate  (chloroplast)
   Note: Evidence and GPR from Uniprot or BRENDA

12. 2-(alpha-Hydroxyethyl)thiamine diphosphate:lipoamide (R03270), EC 1.2.4.1
   2-(alpha-Hydroxyethyl)thiamine diphosphate + Enzyme N6-(lipoyl)lysine <=> ThPP, Thiamine pyrophosphate + (R)-N6-(S8-acetyldihydrolipoyl)-L-lysine residue  (chloroplast)
   Genes: LOC116259848 or LOC116259892 or LOC116267550 or lcl_NC_045146.1_prot_XP_031493663.1_1898 or lcl_NC_045146.1_prot_XP_031493735.1_1897 or lcl_NC_045151.1_prot_XP_031505200.1_336

13. D-glyceraldehyde-3-phosphate aldose-ketose-isomerase (R01015), EC 5.3.1.1
   Glyceraldehyde 3-phosphate <=> Dihydroxyacetone phosphate  (chloroplast)
   Genes: LOC116248995 or LOC116260489

14. D-phosphoglycerate 2,3-phosphomutase (R01518), EC 5.4.2.11, 5.4.2.12
   2-Phosphoglycerate <=> 3-Phosphoglycerate  (chloroplast)
   Genes: lcl_NC_045145.1_prot_XP_031491420.2_1385

Genes: LOC116248091, LOC116257579, LOC116257751, lcl_NC_045139.1_prot_XP_031475203.1_2614, lcl_NC_045144.1_prot_XP_031490583.1_1110, LOC116258325, lcl_NC_045145.1_prot_XP_031491276.1_2074, LOC116265760, LOC116247917, lcl_NC_045139.1_prot_XP_031476228.1_3477, lcl_NC_045139.1_prot_XP_049931925.1_3478, LOC116248995, LOC116260489, lcl_NC_045145.1_prot_XP_031491420.2_1385, LOC116259848, LOC116259892, LOC116267550, lcl_NC_045146.1_prot_XP_031493663.1_1898, lcl_NC_045146.1_prot_XP_031493735.1_1897, lcl_NC_045151.1_prot_XP_031505200.1_336, lcl_NC_045148.1_prot_XP_031500449.1_552, lcl_NC_045147.1_prot_XP_031497056.1_678, At2g35370, lcl_NC_045138.2_prot_XP_031492046.1_2717, At1g32440, lcl_NC_045138.2_prot_XP_031490651.1_2184, lcl_NC_045139.1_prot_XP_031475948.1_1795, At5g52920, LOC116266018, GRMZM2G412611_T01.CDS, Potri.003G111200, Potri.001G122400